Transport, Outer Membrane Porin in an organism or community that the file does not name (part 1 of 2)
Subsystem of HNC47_without_fbc (Kange2014/dGSMEF), a genome-scale metabolic model of an organism or community that the file does not name. It holds 290 reactions and 8 genes.
The model file names no subsystems; reactions are grouped by the subsystem or pathway that their identifiers have in BiGG, VMH, KEGG or MetaCyc, so a group may be only a fragment of its pathway.

1. (R)-Propane-1,2-diol transport via diffusion (extracellular to periplasm) (12PPDRtex)
   (R)-Propane-1,2-diol [extracellular space] <-> (R)-Propane-1,2-diol [periplasm]
   Genes: HNC47_00255 or HNC47_00932 or HNC47_01372 or HNC47_02162

2. (S)-Propane-1,2-diol transport via diffusion (extracellular to periplasm) (12PPDStex)
   (S)-Propane-1,2-diol [extracellular space] <-> (S)-Propane-1,2-diol [periplasm]
   Genes: HNC47_00255 or HNC47_00932 or HNC47_01372 or HNC47_02162

3. 23cAMP transport via diffusion (extracellular to periplasm) (23CAMPtex)
   2',3'-Cyclic AMP [extracellular space] <-> 2',3'-Cyclic AMP [periplasm]
   Genes: HNC47_00255 or HNC47_00932 or HNC47_01372 or HNC47_02162

4. 23cCMP transport via diffusion (extracellular to periplasm) (23CCMPtex)
   2',3'-Cyclic CMP [extracellular space] <-> 2',3'-Cyclic CMP [periplasm]
   Genes: HNC47_00255 or HNC47_00932 or HNC47_01372 or HNC47_02162

5. 23cGMP transport via diffusion (extracellular to periplasm) (23CGMPtex)
   2',3'-Cyclic GMP [extracellular space] <-> 2',3'-Cyclic GMP [periplasm]
   Genes: HNC47_00255 or HNC47_00932 or HNC47_01372 or HNC47_02162

6. 23cUMP transport via diffusion (extracellular to periplasm) (23CUMPtex)
   2',3'-Cyclic UMP [extracellular space] <-> 2',3'-Cyclic UMP [periplasm]
   Genes: HNC47_00255 or HNC47_00932 or HNC47_01372 or HNC47_02162

7. 2,3-diaminopropionate transport via diffusion (23DAPPAtex)
   2,3-diaminopropionate [extracellular space] <-> 2,3-diaminopropionate [periplasm]
   Genes: HNC47_00255 or HNC47_00932 or HNC47_01372 or HNC47_02162

8. Meso-2,6-Diaminoheptanedioate transport via diffusion (extracellular to periplasm) (26DAHtex)
   Meso-2,6-Diaminoheptanedioate [extracellular space] <-> Meso-2,6-Diaminoheptanedioate [periplasm]
   Genes: HNC47_00255 or HNC47_00932 or HNC47_01372 or HNC47_02162

9. Dihydroxyphenylacetaldehyde transport via diffusion (extracellular to periplasm) (34dhpactex)
   3,4-Dihydroxyphenylacetaldehyde [extracellular space] <-> 3,4-Dihydroxyphenylacetaldehyde [periplasm]
   Genes: HNC47_00255 or HNC47_00932 or HNC47_01372 or HNC47_02162

10. 3AMP transport via diffusion (extracellular to periplasm) (3AMPtex)
   3'-AMP [extracellular space] <-> 3'-AMP [periplasm]
   Genes: HNC47_00255 or HNC47_00932 or HNC47_01372 or HNC47_02162

11. 3CMP transport via diffusion (extracellular to periplasm) (3CMPtex)
   3'-cmp [extracellular space] <-> 3'-cmp [periplasm]
   Genes: HNC47_00255 or HNC47_00932 or HNC47_01372 or HNC47_02162

12. 3GMP transport via diffusion (extracellular to periplasm) (3GMPtex)
   3'-GMP [extracellular space] <-> 3'-GMP [periplasm]
   Genes: HNC47_00932 or HNC47_01372 or HNC47_02162 or HNC47_00255

13. 3-hydroxypropionate transport via diffusion (extracellular to periplasm) (3HPPtex)
   3-Hydroxypropanoate [extracellular space] <-> 3-Hydroxypropanoate [periplasm]
   Genes: HNC47_01372 or HNC47_00932 or HNC47_02162 or HNC47_00255

14. LalaDgluMdap (tripeptide) transport via diffusion (extracellular to periplasm) (3PEPTtex)
   L-alanine-D-glutamate-meso-2,6-diaminoheptanedioate [extracellular space] <-> L-alanine-D-glutamate-meso-2,6-diaminoheptanedioate [periplasm]
   Genes: HNC47_00255 or HNC47_00932 or HNC47_01372 or HNC47_02162

15. 3UMP transport via diffusion (extracellular to periplasm) (3UMPtex)
   3'-UMP [extracellular space] <-> 3'-UMP [periplasm]
   Genes: HNC47_00255 or HNC47_00932 or HNC47_01372 or HNC47_02162

16. 4-hydroxyphenylacetaldehyde transport via diffusion (extracellular to periplasm) (4HOXPACDtex)
   4-Hydroxyphenylacetaldehyde [extracellular space] <-> 4-Hydroxyphenylacetaldehyde [periplasm]
   Genes: HNC47_00255 or HNC47_00932 or HNC47_01372 or HNC47_02162

17. LalaDgluMdapDala (pentapeptide) transport via diffusion (extracellular to periplasm) (4PEPTtex)
   L-alanine-D-glutamate-meso-2,6-diaminoheptanedioate-D-alanine [extracellular space] <-> L-alanine-D-glutamate-meso-2,6-diaminoheptanedioate-D-alanine [periplasm]
   Genes: HNC47_00255 or HNC47_00932 or HNC47_01372 or HNC47_02162

18. 5-Dehydro-D-gluconate transport via diffusion (extracellular to periplasm) (5DGLCNtex)
   5-Dehydro-D-gluconate [extracellular space] <-> 5-Dehydro-D-gluconate [periplasm]
   Genes: HNC47_00255 or HNC47_00932 or HNC47_02162 or HNC47_01372

19. 5-Methylthio-D-ribose transport via proton diffusion (extracellular to periplasm) (5MTRtex)
   5-Methylthio-D-ribose [extracellular space] <-> 5-Methylthio-D-ribose [periplasm]
   Genes: HNC47_01372 or HNC47_00932 or HNC47_02162 or HNC47_00255

20. 4-aminobutyrate transport via diffusion (extracellular to periplasm) (ABUTtex)
   4-Aminobutanoate [extracellular space] <-> 4-Aminobutanoate [periplasm]
   Genes: HNC47_00255 or HNC47_00932 or HNC47_01372 or HNC47_02162

21. Acetoacetate transport via diffusion (extracellular to periplasm) (ACACtex)
   Acetoacetate [extracellular space] <-> Acetoacetate [periplasm]
   Genes: HNC47_00255 or HNC47_00932 or HNC47_01372 or HNC47_02162

22. Acetaldehyde transport via diffusion (extracellular to periplasm) (ACALDtex)
   Acetaldehyde [extracellular space] <-> Acetaldehyde [periplasm]
   Genes: HNC47_00255 or HNC47_00932 or HNC47_01372 or HNC47_02162

23. N-acetyl-D-galactosamine 1-phosphate transport via diffusion (extracellular to periplasm) (ACGAL1Ptex)
   N-Acetyl-D-galactosamine 1-phosphate [extracellular space] <-> N-Acetyl-D-galactosamine 1-phosphate [periplasm]
   Genes: HNC47_00255 or HNC47_00932 or HNC47_01372 or HNC47_02162

24. N-acetyl-D-galactosamine transport via diffusion (extracellular to periplasm) (ACGALtex)
   N-Acetyl-D-galactosamine [extracellular space] <-> N-Acetyl-D-galactosamine [periplasm]
   Genes: HNC47_00255 or HNC47_00932 or HNC47_01372 or HNC47_02162

25. N-acetyl-D-glucosamine 1-phosphate transport via diffusion (extracellular to periplasm) (ACGAM1Ptex)
   N-Acetyl-D-glucosamine 1-phosphate [extracellular space] <-> N-Acetyl-D-glucosamine 1-phosphate [periplasm]
   Genes: HNC47_00255 or HNC47_00932 or HNC47_01372 or HNC47_02162

26. N-Acetyl-D-glucosamine transport via diffusion (extracellular to periplasm) (ACGAtex)
   N-Acetyl-D-glucosamine [extracellular space] <-> N-Acetyl-D-glucosamine [periplasm]
   Genes: HNC47_00255 or HNC47_00932 or HNC47_01372 or HNC47_02162

27. N-acetyl-D-mannosamine transport via diffusion (extracellular to periplasm) (ACMANAtex)
   N-Acetyl-D-mannosamine [extracellular space] <-> N-Acetyl-D-mannosamine [periplasm]
   Genes: HNC47_00255 or HNC47_00932 or HNC47_01372 or HNC47_02162

28. N-acetylmuramate transport via diffusion (extracellular to periplasm) (ACMUMtex)
   N-Acetylmuramate [extracellular space] -> N-Acetylmuramate [periplasm]
   Genes: HNC47_00255 or HNC47_00932 or HNC47_01372 or HNC47_02162

29. O-Acetyl-L-serine transport via diffusion (extracellular to periplasm) (ACSERtex)
   O-Acetyl-L-serine [extracellular space] <-> O-Acetyl-L-serine [periplasm]
   Genes: HNC47_01372 or HNC47_02162 or HNC47_00255 or HNC47_00932

30. Acetate transport via diffusion (extracellular to periplasm) (ACtex)
   Acetate [extracellular space] <-> Acetate [periplasm]
   Genes: HNC47_00255 or HNC47_00932 or HNC47_01372 or HNC47_02162

31. Adenine transport via diffusion (extracellular to periplasm) (ADEtex)
   Adenine [extracellular space] <-> Adenine [periplasm]
   Genes: HNC47_00255 or HNC47_00932 or HNC47_01372 or HNC47_02162

32. Agmatine transport via diffusion (extracellular to periplasm) (AGMtex)
   Agmatine [extracellular space] <-> Agmatine [periplasm]
   Genes: HNC47_00255 or HNC47_00932 or HNC47_01372 or HNC47_02162

33. Alpha-ketoglutarate transport via diffusion (extracellular to periplasm) (AKGtex)
   2-Oxoglutarate [extracellular space] <-> 2-Oxoglutarate [periplasm]
   Genes: HNC47_00255 or HNC47_00932 or HNC47_01372 or HNC47_02162

34. D-alanyl-D-alanine (DalaDala) transport via diffusion (extracellular to periplasm) (ALAALAtex)
   D-Alanyl-D-alanine [extracellular space] <-> D-Alanyl-D-alanine [periplasm]
   Genes: HNC47_00255 or HNC47_00932 or HNC47_01372 or HNC47_02162

35. L-alanine transport via diffusion (extracellular to periplasm) (ALAtex)
   L-Alanine [extracellular space] <-> L-Alanine [periplasm]
   Genes: HNC47_00255 or HNC47_00932 or HNC47_01372 or HNC47_02162

36. Allantoin transport via diffusion (extracellular to periplasm) (ALLTNtex)
   Allantoin [extracellular space] <-> Allantoin [periplasm]
   Genes: HNC47_00255 or HNC47_00932 or HNC47_01372 or HNC47_02162

37. Allose transport via diffusion (extracellular to periplasm) (ALLtex)
   D-Allose [extracellular space] <-> D-Allose [periplasm]
   Genes: HNC47_00255 or HNC47_00932 or HNC47_01372 or HNC47_02162

38. AMP transport via diffusion (extracellular to periplasm) (AMPtex)
   AMP [extracellular space] <-> AMP [periplasm]
   Genes: HNC47_02162 or HNC47_00932 or HNC47_01372 or HNC47_00255

39. GlcNAc-anhMurNAc transport via diffusion (extracellular to periplasm) (ANHGMtex)
   N-Acetyl-D-glucosamine(anhydrous)N-Acetylmuramic acid [extracellular space] <-> N-Acetyl-D-glucosamine(anhydrous)N-Acetylmuramic acid [periplasm]
   Genes: HNC47_00255 or HNC47_00932 or HNC47_01372 or HNC47_02162

40. Arbutin transport via diffusion (extracellular to periplasm) (ARBTtex)
   Arbutin [extracellular space] -> Arbutin [periplasm]
   Genes: HNC47_02162 or HNC47_01372 or HNC47_00255 or HNC47_00932

41. L-arabinose transport via diffusion (extracellular to periplasm) (ARBtex)
   L-Arabinose [extracellular space] <-> L-Arabinose [periplasm]
   Genes: HNC47_00255 or HNC47_00932 or HNC47_01372 or HNC47_02162

42. L-arginine transport via diffusion (extracellular to periplasm) (ARGtex)
   L-Arginine [extracellular space] <-> L-Arginine [periplasm]
   Genes: HNC47_00255 or HNC47_00932 or HNC47_01372 or HNC47_02162

43. L-ascorbate transport via diffusion (extracellular to periplasm) (ASCBtex)
   L-Ascorbate [extracellular space] <-> L-Ascorbate [periplasm]
   Genes: HNC47_00255 or HNC47_00932 or HNC47_01372 or HNC47_02162

44. L-asparagine transport via diffusion (extracellular to periplasm) (ASNtex)
   L-Asparagine [extracellular space] <-> L-Asparagine [periplasm]
   Genes: HNC47_00255 or HNC47_00932 or HNC47_01372 or HNC47_02162

45. Arsenite transport via diffusion (extracellular to periplasm) (ASO3tex)
   Arsenite [extracellular space] <-> Arsenite [periplasm]
   Genes: HNC47_00255 or HNC47_00932 or HNC47_01372 or HNC47_02162

46. L-aspartate transport via diffusion (extracellular to periplasm) (ASPtex)
   L-Aspartate [extracellular space] <-> L-Aspartate [periplasm]
   Genes: HNC47_00255 or HNC47_00932 or HNC47_01372 or HNC47_02162

47. Beta-alanine transport via diffusion (extracellular to periplasm) (BALAtex)
   Beta-Alanine [extracellular space] <-> Beta-Alanine [periplasm]
   Genes: HNC47_00255 or HNC47_00932 or HNC47_01372 or HNC47_02162

48. Biotin transport via diffusion (extracellular to periplasm) (BTNtex)
   Biotin [extracellular space] <-> Biotin [periplasm]
   Genes: HNC47_02162 or HNC47_01372 or HNC47_00255 or HNC47_00932

49. Butanesulfonate transport via diffusion (extracellular to periplasm) (BUTSO3tex)
   Butanesulfonate [extracellular space] <-> Butanesulfonate [periplasm]
   Genes: HNC47_00255 or HNC47_00932 or HNC47_01372 or HNC47_02162

50. Butyrate transport via diffusion (extracellular to periplasm) (BUTtex)
   Butyrate (n-C4:0) [extracellular space] <-> Butyrate (n-C4:0) [periplasm]
   Genes: HNC47_00255 or HNC47_00932 or HNC47_01372 or HNC47_02162

51. Calcium (Ca+2) transport via diffusion (extracellular to periplasm) (CA2tex), EC 3.6.3.8
   Calcium [extracellular space] <-> Calcium [periplasm]
   Genes: HNC47_00255 or HNC47_00932 or HNC47_01372 or HNC47_02162

52. Cadmium (Cd+2) transport via diffusion (extracellular to periplasm) (CD2tex)
   Cadmium [extracellular space] <-> Cadmium [periplasm]
   Genes: HNC47_00255 or HNC47_00932 or HNC47_01372 or HNC47_02162

53. L-Cysteinylglycine transport via diffusion (extracellular to periplasm) (CGLYtex)
   Cys-Gly [extracellular space] <-> Cys-Gly [periplasm]
   Genes: HNC47_00255 or HNC47_00932 or HNC47_01372 or HNC47_02162

54. Choline transport via diffusion (extracellular to periplasm) (CHLtex)
   Choline [extracellular space] <-> Choline [periplasm]
   Genes: HNC47_00255 or HNC47_00932 or HNC47_01372 or HNC47_02162

55. Chitobiose transport via diffusion (extracellular to periplasm) (CHTBStex)
   N,N'-diacetylchitobiose [extracellular space] <-> N,N'-diacetylchitobiose [periplasm]
   Genes: HNC47_02162 or HNC47_00932 or HNC47_01372 or HNC47_00255

56. Citrate transport via diffusion (extracellular to periplasm) (CITtex)
   Citrate [extracellular space] <-> Citrate [periplasm]
   Genes: HNC47_00255 or HNC47_00932 or HNC47_01372 or HNC47_02162

57. Chloride (Cl-1) transport via diffusion (extracellular to periplasm) (CLtex)
   Chloride [extracellular space] <-> Chloride [periplasm]
   Genes: HNC47_00255 or HNC47_00932 or HNC47_01372 or HNC47_02162

58. CMP transport via diffusion (extracellular to periplasm) (CMPtex)
   CMP [extracellular space] <-> CMP [periplasm]
   Genes: HNC47_00255 or HNC47_00932 or HNC47_01372 or HNC47_02162

59. Chloramphenicol transport via diffusion (extracellular to periplasm) (CMtex)
   Chloramphenicol [extracellular space] <-> Chloramphenicol [periplasm]
   Genes: HNC47_01372 or HNC47_02162 or HNC47_00932 or HNC47_00255

60. CO2 transport via diffusion (extracellular to periplasm) (CO2tex)
   CO2 [extracellular space] <-> CO2 [periplasm]
   Genes: HNC47_00255 or HNC47_00932 or HNC47_01372 or HNC47_02162

61. Cobalt (Co+2) transport via diffusion (extracellular to periplasm) (COBALT2tex)
   Co2+ [extracellular space] <-> Co2+ [periplasm]
   Genes: HNC47_00255 or HNC47_00932 or HNC47_01372 or HNC47_02162

62. D-carnitine transport via diffusion (extracellular to periplasm) (CRNDtex)
   D-Carnitine [extracellular space] <-> D-Carnitine [periplasm]
   Genes: HNC47_01372 or HNC47_02162 or HNC47_00932 or HNC47_00255

63. L-carnitine transport via diffusion (extracellular to periplasm) (CRNtex)
   L-Carnitine [extracellular space] <-> L-Carnitine [periplasm]
   Genes: HNC47_00255 or HNC47_00932 or HNC47_01372 or HNC47_02162

64. Cytosine transport via diffusion (extracellular to periplasm) (CSNtex)
   Cytosine [extracellular space] <-> Cytosine [periplasm]
   Genes: HNC47_00255 or HNC47_00932 or HNC47_01372 or HNC47_02162

65. Copper (Cu+2) transport via diffusion (extracellular to periplasm) (CU2tex)
   Cu2+ [extracellular space] <-> Cu2+ [periplasm]
   Genes: HNC47_02162 or HNC47_00255 or HNC47_00932 or HNC47_01372

66. Copper (Cu+1) transport via diffusion (extracellular to periplasm) (CUtex)
   Cu+ [extracellular space] <-> Cu+ [periplasm]
   Genes: HNC47_00255 or HNC47_00932 or HNC47_01372 or HNC47_02162

67. Cyanide transport via diffusion (extracellular to periplasm) (CYANtex)
   Hydrogen cyanide [extracellular space] <-> Hydrogen cyanide [periplasm]
   Genes: HNC47_00255 or HNC47_00932 or HNC47_01372 or HNC47_02162

68. Cyanate transport via diffusion (extracellular to periplasm) (CYNTtex)
   Cyanate [extracellular space] <-> Cyanate [periplasm]
   Genes: HNC47_00255 or HNC47_00932 or HNC47_01372 or HNC47_02162

69. D-cysteine transport via diffusion (extracellular to periplasm) (CYSDtex)
   D-Cysteine [extracellular space] <-> D-Cysteine [periplasm]
   Genes: HNC47_00255 or HNC47_00932 or HNC47_01372 or HNC47_02162

70. L-cysteine transport via diffusion (extracellular to periplasm) (CYStex)
   L-Cysteine [extracellular space] <-> L-Cysteine [periplasm]
   Genes: HNC47_00255 or HNC47_00932 or HNC47_01372 or HNC47_02162

71. Cytidine transport via diffusion (extracellular to periplasm) (CYTDtex)
   Cytidine [extracellular space] <-> Cytidine [periplasm]
   Genes: HNC47_00255 or HNC47_00932 or HNC47_01372 or HNC47_02162

72. D-lactate transport via diffusion (extracellular to periplasm) (D_LACtex)
   D-Lactate [extracellular space] <-> D-Lactate [periplasm]
   Genes: HNC47_00255 or HNC47_00932 or HNC47_01372 or HNC47_02162

73. D-Alanine transport via diffusion (extracellular to periplasm) (DALAtex)
   D-Alanine [extracellular space] <-> D-Alanine [periplasm]
   Genes: HNC47_00255 or HNC47_00932 or HNC47_01372 or HNC47_02162

74. DAMP transport via diffusion (extracellular to periplasm) (DAMPtex)
   DAMP [extracellular space] <-> DAMP [periplasm]
   Genes: HNC47_00255 or HNC47_00932 or HNC47_01372 or HNC47_02162

75. 1,5-Diaminopentane transport via diffusion (extracellular to periplasm) (DAPtex)
   1,5-Diaminopentane [extracellular space] <-> 1,5-Diaminopentane [periplasm]
   Genes: HNC47_00255 or HNC47_00932 or HNC47_01372 or HNC47_02162

76. Decanoate transport via diffusion (extracellular to periplasm) (DCAtex)
   Decanoate (n-C10:0) [extracellular space] <-> Decanoate (n-C10:0) [periplasm]
   Genes: HNC47_00255 or HNC47_00932 or HNC47_01372 or HNC47_02162

77. DCMP transport via diffusion (extracellular to periplasm) (DCMPtex)
   DCMP [extracellular space] <-> DCMP [periplasm]
   Genes: HNC47_00255 or HNC47_00932 or HNC47_01372 or HNC47_02162

78. 2-dehydro-3-deoxy-D-gluconate transport via diffusion (extracellular to periplasm) (DDGLCNtex)
   2-Dehydro-3-deoxy-D-gluconate [extracellular space] <-> 2-Dehydro-3-deoxy-D-gluconate [periplasm]
   Genes: HNC47_00932 or HNC47_01372 or HNC47_02162 or HNC47_00255

79. DGMP transport via diffusion (extracellular to periplasm) (DGMPtex)
   DGMP [extracellular space] <-> DGMP [periplasm]
   Genes: HNC47_00255 or HNC47_00932 or HNC47_01372 or HNC47_02162

80. Deoxyguanosine transport via diffusion (extracellular to periplasm) (DGSNtex)
   Deoxyguanosine [extracellular space] <-> Deoxyguanosine [periplasm]
   Genes: HNC47_00255 or HNC47_00932 or HNC47_01372 or HNC47_02162

81. Dihydroxyacetone transport via diffusion (extracellular to periplasm) (DHAtex)
   Dihydroxyacetone [extracellular space] <-> Dihydroxyacetone [periplasm]
   Genes: HNC47_00255 or HNC47_00932 or HNC47_01372 or HNC47_02162

82. DIMP transport via diffusion (extracellular to periplasm) (DIMPtex)
   DIMP [extracellular space] <-> DIMP [periplasm]
   Genes: HNC47_00255 or HNC47_00932 or HNC47_01372 or HNC47_02162

83. Deoxyinosine transport via diffusion (extracellular to periplasm) (DINStex)
   Deoxyinosine [extracellular space] <-> Deoxyinosine [periplasm]
   Genes: HNC47_00255 or HNC47_00932 or HNC47_01372 or HNC47_02162

84. Dimethyl sulfoxide transport via diffusion (extracellular to periplasm) (DMSOtex)
   Dimethyl sulfoxide [extracellular space] <-> Dimethyl sulfoxide [periplasm]
   Genes: HNC47_00255 or HNC47_00932 or HNC47_01372 or HNC47_02162

85. Dimethyl sulfide transport via diffusion (extracellular to periplasm) (DMStex)
   Dimethyl sulfide [extracellular space] <-> Dimethyl sulfide [periplasm]
   Genes: HNC47_00255 or HNC47_00932 or HNC47_01372 or HNC47_02162

86. Dopamine transport via diffusion (extracellular to periplasm) (DOPAtex)
   Dopamine [extracellular space] <-> Dopamine [periplasm]
   Genes: HNC47_00255 or HNC47_00932 or HNC47_01372 or HNC47_02162

87. Doxorubicin transport via diffusion (extracellular to periplasm) (DOXRBCNtex)
   Doxorubicin [extracellular space] <-> Doxorubicin [periplasm]
   Genes: HNC47_01372 or HNC47_02162 or HNC47_00932 or HNC47_00255

88. D-serine transport via diffusion (extracellular to periplasm) (DSERtex)
   D-Serine [extracellular space] <-> D-Serine [periplasm]
   Genes: HNC47_00255 or HNC47_00932 or HNC47_01372 or HNC47_02162

89. DTMP transport via diffusion (extracellular to periplasm) (DTMPtex)
   DTMP [extracellular space] <-> DTMP [periplasm]
   Genes: HNC47_00255 or HNC47_00932 or HNC47_01372 or HNC47_02162

90. DUMP transport via diffusion (extracellular to periplasm) (DUMPtex)
   DUMP [extracellular space] <-> DUMP [periplasm]
   Genes: HNC47_00255 or HNC47_00932 or HNC47_01372 or HNC47_02162

91. Ethanolamine transport via diffusion (extracellular) (ETHAtex)
   Ethanolamine [extracellular space] <-> Ethanolamine [periplasm]
   Genes: HNC47_00255 or HNC47_00932 or HNC47_01372 or HNC47_02162

92. Ethanesulfonate transport via diffusion (extracellular to periplasm) (ETHSO3tex)
   Ethanesulfonate [extracellular space] <-> Ethanesulfonate [periplasm]
   Genes: HNC47_00255 or HNC47_00932 or HNC47_01372 or HNC47_02162

93. Ethanol transport via diffusion (extracellular to periplasm) (ETOHtex)
   Ethanol [extracellular space] <-> Ethanol [periplasm]
   Genes: HNC47_00255 or HNC47_00932 or HNC47_01372 or HNC47_02162

94. Fructose 6-phosphate transport via diffusion (extracellular to periplasm) (F6Ptex)
   D-Fructose 6-phosphate [extracellular space] <-> D-Fructose 6-phosphate [periplasm]
   Genes: HNC47_00255 or HNC47_00932 or HNC47_01372 or HNC47_02162

95. Formaldehyde transport via diffusion (extracellular to periplasm) (FALDtex)
   Formaldehyde [extracellular space] <-> Formaldehyde [periplasm]
   Genes: HNC47_00255 or HNC47_00932 or HNC47_01372 or HNC47_02162

96. Iron (II) transport via diffusion (extracellular to periplasm) (FE2tex)
   Fe2+ [extracellular space] <-> Fe2+ [periplasm]
   Genes: HNC47_00255 or HNC47_00932 or HNC47_01372 or HNC47_02162

97. Iron (III) transport via diffusion (extracellular to periplasm) (FE3tex)
   Fe3+ [extracellular space] <-> Fe3+ [periplasm]
   Genes: HNC47_00255 or HNC47_00932 or HNC47_01372 or HNC47_02162

98. Formate transport via diffusion (extracellular to periplasm) (FORtex)
   Formate [extracellular space] <-> Formate [periplasm]
   Genes: HNC47_00255 or HNC47_00932 or HNC47_01372 or HNC47_02162

99. Fructoselysine transporter via diffusion (extracellular) (FRULYStex)
   Fructoselysine [extracellular space] <-> Fructoselysine [periplasm]
   Genes: HNC47_00255 or HNC47_00932 or HNC47_01372 or HNC47_02162

100. D-fructuronate transport via diffusion (extracellular) (FRUURtex)
   D-Fructuronate [extracellular space] <-> D-Fructuronate [periplasm]
   Genes: HNC47_00255 or HNC47_00932 or HNC47_01372 or HNC47_02162

101. D-fructose transport via diffusion (extracellular to periplasm) (FRUtex)
   D-Fructose [extracellular space] <-> D-Fructose [periplasm]
   Genes: HNC47_00255 or HNC47_00932 or HNC47_01372 or HNC47_02162

102. L-fucose transport via diffusion (extracellular to periplasm) (FUCtex)
   L-Fucose [extracellular space] <-> L-Fucose [periplasm]
   Genes: HNC47_00255 or HNC47_00932 or HNC47_01372 or HNC47_02162

103. Fumarate transport via diffusion (extracellular to periplasm) (FUMtex)
   Fumarate [extracellular space] <-> Fumarate [periplasm]
   Genes: HNC47_00255 or HNC47_00932 or HNC47_01372 or HNC47_02162

104. Fusidic acid transport via diffusion (extracellular to periplasm) (FUSAtex)
   Fusidic acid [extracellular space] <-> Fusidic acid [periplasm]
   Genes: HNC47_01372 or HNC47_02162 or HNC47_00932 or HNC47_00255

105. D-glucose 1-phosphate transport via diffusion (G1Ptex)
   D-Glucose 1-phosphate [extracellular space] <-> D-Glucose 1-phosphate [periplasm]
   Genes: HNC47_00255 or HNC47_00932 or HNC47_01372 or HNC47_02162

106. Glycero-3-phosphocholine transport via diffusion (extracellular to periplasm) (G3PCtex)
   Sn-Glycero-3-phosphocholine [extracellular space] <-> Sn-Glycero-3-phosphocholine [periplasm]
   Genes: HNC47_00255 or HNC47_00932 or HNC47_01372 or HNC47_02162

107. Glycero-3-phosphoethanolamine transport via diffusion (extracellular to periplasm) (G3PEtex)
   Sn-Glycero-3-phosphoethanolamine [extracellular space] <-> Sn-Glycero-3-phosphoethanolamine [periplasm]
   Genes: HNC47_00932 or HNC47_01372 or HNC47_02162 or HNC47_00255

108. Glycerophoglycerol transport via diffusion (extracellular to periplasm) (G3PGtex)
   Glycerophosphoglycerol [extracellular space] <-> Glycerophosphoglycerol [periplasm]
   Genes: HNC47_00255 or HNC47_00932 or HNC47_01372 or HNC47_02162

109. Glycero-3-phospho-1-inositol transport via diffusion (extracellular to periplasm) (G3PItex)
   Sn-Glycero-3-phospho-1-inositol [extracellular space] <-> Sn-Glycero-3-phospho-1-inositol [periplasm]
   Genes: HNC47_00255 or HNC47_00932 or HNC47_01372 or HNC47_02162

110. Glycerophosphserine transport via diffusion (extracellular to periplasm) (G3PStex)
   Glycerophosphoserine [extracellular space] <-> Glycerophosphoserine [periplasm]
   Genes: HNC47_00255 or HNC47_00932 or HNC47_01372 or HNC47_02162

111. Glucose 6-phosphate transport via diffusion (extracellular to periplasm) (G6Ptex)
   D-Glucose 6-phosphate [extracellular space] <-> D-Glucose 6-phosphate [periplasm]
   Genes: HNC47_00255 or HNC47_00932 or HNC47_01372 or HNC47_02162

112. D-galactose 1-phosphate transport via diffusion (extracellular to periplasm) (GAL1Ptex)
   Alpha-D-Galactose 1-phosphate [extracellular space] <-> Alpha-D-Galactose 1-phosphate [periplasm]
   Genes: HNC47_00255 or HNC47_00932 or HNC47_01372 or HNC47_02162

113. Beta D-galactose transport via diffusion (extracellular to periplasm) (GALBDtex)
   Beta D-Galactose [extracellular space] <-> Beta D-Galactose [periplasm]
   Genes: HNC47_00255 or HNC47_00932 or HNC47_01372 or HNC47_02162

114. L-galactonate transport via diffusion (extracellular to periplasm) (GALCTNLtex)
   L-Galactonate [extracellular space] <-> L-Galactonate [periplasm]
   Genes: HNC47_02162 or HNC47_01372 or HNC47_00932 or HNC47_00255

115. D-galactonate transport via diffusion (extracellular to periplasm) (GALCTNtex)
   D-Galactonate [extracellular space] <-> D-Galactonate [periplasm]
   Genes: HNC47_00255 or HNC47_00932 or HNC47_01372 or HNC47_02162

116. D-galactarte transport via diffusion (extracellular to periplasm) (GALCTtex)
   D-Galactarate [extracellular space] <-> D-Galactarate [periplasm]
   Genes: HNC47_00255 or HNC47_00932 or HNC47_01372 or HNC47_02162

117. Galactitol transport via diffusion (extracellular to periplasm) (GALTtex)
   Galactitol [extracellular space] <-> Galactitol [periplasm]
   Genes: HNC47_00255 or HNC47_00932 or HNC47_01372 or HNC47_02162

118. D-galacturonate transport via diffusion (extracellular to periplasm) (GALURtex)
   D-Galacturonate [extracellular space] <-> D-Galacturonate [periplasm]
   Genes: HNC47_00255 or HNC47_00932 or HNC47_01372 or HNC47_02162

119. D-galactose transport via diffusion (extracellular to periplasm) (GALtex)
   D-Galactose [extracellular space] <-> D-Galactose [periplasm]
   Genes: HNC47_00255 or HNC47_00932 or HNC47_01372 or HNC47_02162

120. D-glucosamine 6-phosphate transport via diffusion (extracellular to periplasm) (GAMAN6Ptex)
   D-Glucosamine 6-phosphate [extracellular space] <-> D-Glucosamine 6-phosphate [periplasm]
   Genes: HNC47_00255 or HNC47_00932 or HNC47_01372 or HNC47_02162

121. D-glucosamine transport via diffusion (extracellular to periplasm) (GAMtex)
   D-Glucosamine [extracellular space] <-> D-Glucosamine [periplasm]
   Genes: HNC47_00255 or HNC47_00932 or HNC47_01372 or HNC47_02162

122. Gamma-butyrobetaine transport via diffusion (extracellular to periplasm) (GBBTNtex)
   Gamma-butyrobetaine [extracellular space] <-> Gamma-butyrobetaine [periplasm]
   Genes: HNC47_00255 or HNC47_00932 or HNC47_01372 or HNC47_02162

123. GDP transport via diffusion (extracellular to periplasm) (GDPtex)
   GDP [extracellular space] <-> GDP [periplasm]
   Genes: HNC47_01372 or HNC47_02162 or HNC47_00932 or HNC47_00255

124. D-gluconate transport via diffusion (extracellular to periplasm) (GLCNtex)
   D-Gluconate [extracellular space] <-> D-Gluconate [periplasm]
   Genes: HNC47_00255 or HNC47_00932 or HNC47_01372 or HNC47_02162

125. D-glucarate transport via diffusion (extracellular to periplasm) (GLCRtex)
   D-Glucarate [extracellular space] <-> D-Glucarate [periplasm]
   Genes: HNC47_00255 or HNC47_00932 or HNC47_01372 or HNC47_02162

126. D-glucuronate 1-phosphate transport via diffusion (extracellular to periplasm) (GLCUR1Ptex)
   D-Glucuronate 1-phosphate [extracellular space] <-> D-Glucuronate 1-phosphate [periplasm]
   Genes: HNC47_00255 or HNC47_00932 or HNC47_01372 or HNC47_02162

127. D-glucuronat transport via diffusion (extracellular to periplasm) (GLCURtex)
   D-Glucuronate [extracellular space] <-> D-Glucuronate [periplasm]
   Genes: HNC47_00255 or HNC47_00932 or HNC47_01372 or HNC47_02162

128. Glucose transport via diffusion (extracellular to periplasm) (GLCtex_copy1)
   D-Glucose [extracellular space] <-> D-Glucose [periplasm]
   Genes: HNC47_00255 or HNC47_00932 or HNC47_01372 or HNC47_02162

129. L-glutamine transport via diffusion (extracellular to periplasm) (GLNtex)
   L-Glutamine [extracellular space] <-> L-Glutamine [periplasm]
   Genes: HNC47_00255 or HNC47_00932 or HNC47_01372 or HNC47_02162

130. L-glutamate transport via diffusion (extracellular to periplasm) (GLUtex)
   L-Glutamate [extracellular space] <-> L-Glutamate [periplasm]
   Genes: HNC47_00255 or HNC47_00932 or HNC47_01372 or HNC47_02162

131. Glyceraldehyde transport via diffusion (extracellular to periplasm) (GLYALDtex)
   D-Glyceraldehyde [extracellular space] <-> D-Glyceraldehyde [periplasm]
   Genes: HNC47_00255 or HNC47_00932 or HNC47_01372 or HNC47_02162

132. Glycine betaine transport via diffusion (extracellular to periplasm) (GLYBtex)
   Glycine betaine [extracellular space] <-> Glycine betaine [periplasm]
   Genes: HNC47_00255 or HNC47_00932 or HNC47_01372 or HNC47_02162

133. Glycerol-2-phosphate transport via diffusion (extracellular to periplasm) (GLYC2Ptex)
   Glycerol 2-phosphate [extracellular space] <-> Glycerol 2-phosphate [periplasm]
   Genes: HNC47_02162 or HNC47_00255 or HNC47_00932 or HNC47_01372

134. Glycerol-3-phosphate transport via diffusion (extracellular to periplasm) (GLYC3Ptex)
   Glycerol 3-phosphate [extracellular space] <-> Glycerol 3-phosphate [periplasm]
   Genes: HNC47_00255 or HNC47_00932 or HNC47_01372 or HNC47_02162

135. D-glycerate transport via diffusion (extracellular to periplasm) (GLYCAtex)
   (R)-Glycerate [extracellular space] <-> (R)-Glycerate [periplasm]
   Genes: HNC47_00255 or HNC47_00932 or HNC47_01372 or HNC47_02162

136. Glycolate transport via diffusion (extracellular to periplasm) (GLYCLTtex)
   Glycolate [extracellular space] <-> Glycolate [periplasm]
   Genes: HNC47_00255 or HNC47_00932 or HNC47_01372 or HNC47_02162

137. Glycerol transport via diffusion (extracellular to periplasm) (GLYCtex)
   Glycerol [extracellular space] <-> Glycerol [periplasm]
   Genes: HNC47_00255 or HNC47_00932 or HNC47_01372 or HNC47_02162

138. Glycine transport via diffusion (extracellular to periplasm) (GLYtex)
   Glycine [extracellular space] <-> Glycine [periplasm]
   Genes: HNC47_00255 or HNC47_00932 or HNC47_01372 or HNC47_02162

139. GMP transport via diffusion (extracellular to periplasm) (GMPtex)
   GMP [extracellular space] <-> GMP [periplasm]
   Genes: HNC47_01372 or HNC47_02162 or HNC47_00255 or HNC47_00932

140. Guanosine transport via diffusion (extracellular to periplasm) (GSNtex)
   Guanosine [extracellular space] <-> Guanosine [periplasm]
   Genes: HNC47_00255 or HNC47_00932 or HNC47_01372 or HNC47_02162

141. Glutathione (ox) transport via diffusion (extracellular to periplasm) (GTHOXtex)
   Oxidized glutathione [extracellular space] <-> Oxidized glutathione [periplasm]
   Genes: HNC47_00255 or HNC47_00932 or HNC47_01372 or HNC47_02162

142. Glutathione transport via diffusion (extracellular to periplasm) (GTHRDtex)
   Reduced glutathione [extracellular space] <-> Reduced glutathione [periplasm]
   Genes: HNC47_00255 or HNC47_00932 or HNC47_01372 or HNC47_02162

143. GTP transport via diffusion (extracellular to periplasm) (GTPtex)
   GTP [extracellular space] <-> GTP [periplasm]
   Genes: HNC47_00255 or HNC47_00932 or HNC47_01372 or HNC47_02162